Transport, periplasmatic in Escherichia coli LF82 (part 4 of 6)
Subsystem of AGORA2 Escherichia coli LF82, a genome-scale metabolic model of Escherichia coli LF82, version 2.01. It holds 1139 reactions.

- glycolate [extracellular space] ⇌ glycolate [periplasm]. glycolate diffusion extracellular to periplasm, no gene assigned.
- glycolate [periplasm] + proton [periplasm] ⇌ glycolate [cytosol] + proton [cytosol]. glycolate transport via proton symport, reversible, periplasmatic, no gene assigned.
- Gly-Cys [extracellular space] ⇌ Gly-Cys [periplasm]. Gly-Cys diffusion extracellular to periplasm, no gene assigned.
- ATP [cytosol] + Gly-Cys [periplasm] + Water [cytosol] → ADP [cytosol] + Gly-Cys [cytosol] + proton [cytosol] + hydrogenphosphate [cytosol]. Gly-Cys ABC transporter, periplasmatic, no gene assigned.
- Glycerol [extracellular space] ⇌ Glycerol [periplasm]. Glycerol diffusion extracellular to periplasm, no gene assigned.
- Glycerol [cytosol] ⇌ Glycerol [periplasm]. Glycerol Transport via Channel, periplasmatic, no gene assigned.
- Glycyl-L-glutamine [extracellular space] ⇌ Glycyl-L-glutamine [periplasm]. Glycyl-L-glutamine diffusion extracellular to periplasm, no gene assigned.
- ATP [cytosol] + Glycyl-L-glutamine [periplasm] + Water [cytosol] → ADP [cytosol] + Glycyl-L-glutamine [cytosol] + proton [cytosol] + hydrogenphosphate [cytosol]. Glycyl-L-glutamine transport via ABC system, periplasmatic, no gene assigned.
- Glycyl-L-glutamate [extracellular space] ⇌ Glycyl-L-glutamate [periplasm]. Glycyl-L-glutamate diffusion extracellular to periplasm, no gene assigned.
- ATP [cytosol] + Glycyl-L-glutamate [periplasm] + Water [cytosol] → ADP [cytosol] + Glycyl-L-glutamate [cytosol] + proton [cytosol] + hydrogenphosphate [cytosol]. Glycyl-L-glutamate transport via ABC system, periplasmatic, no gene assigned.
- Glycylleucine [extracellular space] ⇌ Glycylleucine [periplasm]. Glycylleucine diffusion extracellular to periplasm, no gene assigned.
- Glycylleucine [periplasm] + proton [periplasm] → Glycylleucine [cytosol] + proton [cytosol]. Transport of Glycylleucine by the Apical Pept1 Amino Acid Transporters, periplasmatic, no gene assigned.
- Glycyl-L-methionine [extracellular space] ⇌ Glycyl-L-methionine [periplasm]. Glycyl-L-methionine diffusion extracellular to periplasm, no gene assigned.
- ATP [cytosol] + Glycyl-L-methionine [periplasm] + Water [cytosol] → ADP [cytosol] + Glycyl-L-methionine [cytosol] + proton [cytosol] + hydrogenphosphate [cytosol]. Glycyl-L-methionine transport via ABC system, periplasmatic, no gene assigned.
- Glycylphenylalanine [extracellular space] ⇌ Glycylphenylalanine [periplasm]. Glycylphenylalanine diffusion extracellular to periplasm, no gene assigned.
- ATP [cytosol] + Glycylphenylalanine [periplasm] + Water [cytosol] → ADP [cytosol] + Glycylphenylalanine [cytosol] + proton [cytosol] + hydrogenphosphate [cytosol]. Glycyl-L-phenylalanine transport via ABC system, periplasmatic, no gene assigned.
- Glycylproline [extracellular space] ⇌ Glycylproline [periplasm]. Glycylproline diffusion extracellular to periplasm, no gene assigned.
- ATP [cytosol] + Glycylproline [periplasm] + Water [cytosol] → ADP [cytosol] + Glycylproline [cytosol] + proton [cytosol] + hydrogenphosphate [cytosol]. Glycyl-L-proline transport via ABC system, periplasmatic, no gene assigned.
- Glycyl-L-tyrosine [extracellular space] ⇌ Glycyl-L-tyrosine [periplasm]. Glycyl-L-tyrosine diffusion extracellular to periplasm, no gene assigned.
- ATP [cytosol] + Glycyl-L-tyrosine [periplasm] + Water [cytosol] → ADP [cytosol] + Glycyl-L-tyrosine [cytosol] + proton [cytosol] + hydrogenphosphate [cytosol]. Glycyl-L-tyrosine transport via ABC system, periplasmatic, no gene assigned.
- Glycine [extracellular space] ⇌ Glycine [periplasm]. Glycine diffusion extracellular to periplasm, no gene assigned.
- Glycine [periplasm] + proton [periplasm] ⇌ Glycine [cytosol] + proton [cytosol]. Glycine Reversible Transport via Proton Symport, periplasmatic, no gene assigned.
- Gemfibrozil 1-O-Beta-Glucuronide [extracellular space] ⇌ Gemfibrozil 1-O-Beta-Glucuronide [periplasm]. Gemfibrozil 1-O-Beta-Glucuronide diffusion extracellular to periplasm, no gene assigned.
- Gemfibrozil 1-O-Beta-Glucuronide [periplasm] + proton [periplasm] → Gemfibrozil 1-O-Beta-Glucuronide [cytosol] + proton [cytosol]. Glucuronate transport in via proton symport Gemfibrozil 1-O-Beta-Glucuronide, periplasmatic, no gene assigned.
- M3 Glucuronide [extracellular space] ⇌ M3 Glucuronide [periplasm]. M3 Glucuronide diffusion extracellular to periplasm, no gene assigned.
- M3 Glucuronide [periplasm] + proton [periplasm] → M3 Glucuronide [cytosol] + proton [cytosol]. Glucuronate transport in via proton symport M3 Glucuronide, periplasmatic, no gene assigned.
- Gemfibrozil M3 (Benzoic Acid Metabolite) [cytosol] → Gemfibrozil M3 (Benzoic Acid Metabolite) [periplasm]. beta-glucuronidase reaction product export Gemfibrozil M3 (Benzoic Acid Metabolite), periplasmatic, no gene assigned.
- Gemfibrozil M3 (Benzoic Acid Metabolite) [extracellular space] ⇌ Gemfibrozil M3 (Benzoic Acid Metabolite) [periplasm]. Gemfibrozil M3 (Benzoic Acid Metabolite) diffusion extracellular to periplasm, no gene assigned.
- M2 Glucuronide [extracellular space] ⇌ M2 Glucuronide [periplasm]. M2 Glucuronide diffusion extracellular to periplasm, no gene assigned.
- M2 Glucuronide [periplasm] + proton [periplasm] → M2 Glucuronide [cytosol] + proton [cytosol]. Glucuronate transport in via proton symport M2 Glucuronide, periplasmatic, no gene assigned.
- Gemfibrozil M2 (Benzyl Alcohol Metabolite) [cytosol] → Gemfibrozil M2 (Benzyl Alcohol Metabolite) [periplasm]. beta-glucuronidase reaction product export Gemfibrozil M2 (Benzyl Alcohol Metabolite), periplasmatic, no gene assigned.
- Gemfibrozil M2 (Benzyl Alcohol Metabolite) [extracellular space] ⇌ Gemfibrozil M2 (Benzyl Alcohol Metabolite) [periplasm]. Gemfibrozil M2 (Benzyl Alcohol Metabolite) diffusion extracellular to periplasm, no gene assigned.
- M1 Glucuronide [extracellular space] ⇌ M1 Glucuronide [periplasm]. M1 Glucuronide diffusion extracellular to periplasm, no gene assigned.
- M1 Glucuronide [periplasm] + proton [periplasm] → M1 Glucuronide [cytosol] + proton [cytosol]. Glucuronate transport in via proton symport M1 Glucuronide, periplasmatic, no gene assigned.
- Gemfibrozil M1 (4-Ring Hydroxylated Metabolite) [cytosol] → Gemfibrozil M1 (4-Ring Hydroxylated Metabolite) [periplasm]. beta-glucuronidase reaction product export Gemfibrozil M1 (4-Ring Hydroxylated Metabolite), periplasmatic, no gene assigned.
- Gemfibrozil M1 (4-Ring Hydroxylated Metabolite) [extracellular space] ⇌ Gemfibrozil M1 (4-Ring Hydroxylated Metabolite) [periplasm]. Gemfibrozil M1 (4-Ring Hydroxylated Metabolite) diffusion extracellular to periplasm, no gene assigned.
- Gemfibrozil [cytosol] → Gemfibrozil [periplasm]. beta-glucuronidase reaction product export Gemfibrozil, periplasmatic, no gene assigned.
- Gemfibrozil [extracellular space] ⇌ Gemfibrozil [periplasm]. Gemfibrozil diffusion extracellular to periplasm, no gene assigned.
- Guanosine [extracellular space] ⇌ Guanosine [periplasm]. Guanosine diffusion extracellular to periplasm, no gene assigned.
- Guanosine [periplasm] + proton [periplasm] ⇌ Guanosine [cytosol] + proton [cytosol]. Guanosine Transport in via Proton Symport Reversible, periplasmatic, no gene assigned.
- glucuronide-thiomethyl-acetaminophen conjugate [extracellular space] ⇌ glucuronide-thiomethyl-acetaminophen conjugate [periplasm]. glucuronide-thiomethyl-acetaminophen conjugate diffusion extracellular to periplasm, no gene assigned.
- glucuronide-thiomethyl-acetaminophen conjugate [periplasm] + proton [periplasm] → glucuronide-thiomethyl-acetaminophen conjugate [cytosol] + proton [cytosol]. Glucuronate transport in via proton symport glucuronide-thiomethyl-acetaminophen conjugate, periplasmatic, no gene assigned.
- Water [extracellular space] ⇌ Water [periplasm]. Water diffusion extracellular to periplasm, no gene assigned.
- Water [periplasm] ⇌ Water [cytosol]. H2O Transport via Diffusion, periplasmatic, no gene assigned.
- Hydrogen [cytosol] ⇌ Hydrogen [periplasm]. hydrogen transport, periplasmatic, no gene assigned.
- Hydrogen [extracellular space] ⇌ Hydrogen [periplasm]. Hydrogen diffusion extracellular to periplasm, no gene assigned.
- Hexadecanoate (n-C16:0) [extracellular space] ⇌ Hexadecanoate (n-C16:0) [periplasm]. Hexadecanoate (n-C16:0) diffusion extracellular to periplasm, no gene assigned.
- proton [periplasm] + Hexadecanoate (n-C16:0) [periplasm] → proton [cytosol] + Hexadecanoate (n-C16:0) [cytosol]. Hexadecanoate transport via proton symport, periplasmatic, no gene assigned.
- hexanesulfonate [extracellular space] ⇌ hexanesulfonate [periplasm]. hexanesulfonate diffusion extracellular to periplasm, no gene assigned.
- ATP [cytosol] + Water [cytosol] + hexanesulfonate [periplasm] → ADP [cytosol] + proton [cytosol] + hexanesulfonate [cytosol] + hydrogenphosphate [cytosol]. hexanesulfonate transport via ABC system, periplasmatic, no gene assigned.
- ATP [cytosol] + Water [cytosol] + Hg2+ [cytosol] → ADP [cytosol] + proton [cytosol] + Hg2+ [periplasm] + hydrogenphosphate [cytosol]. Mercury (Hg+2) ABC transporter, periplasmatic, no gene assigned.
- Hg2+ [extracellular space] ⇌ Hg2+ [periplasm]. Hg2+ diffusion extracellular to periplasm, no gene assigned.
- L-histidine [extracellular space] ⇌ L-histidine [periplasm]. L-histidine diffusion extracellular to periplasm, no gene assigned.
- L-histidine [cytosol] ⇌ L-histidine [periplasm]. Transport of L-Histidine by Y+ Transporter, periplasmatic, no gene assigned.
- ATP [cytosol] + Water [cytosol] + L-histidine [periplasm] → ADP [cytosol] + proton [cytosol] + L-histidine [cytosol] + hydrogenphosphate [cytosol]. L-histidine transport via ABC system, periplasmatic (EC 3.6.3.21), no gene assigned.
- proton [periplasm] + L-histidine [periplasm] → proton [cytosol] + L-histidine [cytosol]. L histidine transport in via proton symport, periplasmatic, no gene assigned.
- Hesperetin 3,7-Diglucuronide [extracellular space] ⇌ Hesperetin 3,7-Diglucuronide [periplasm]. Hesperetin 3,7-Diglucuronide diffusion extracellular to periplasm, no gene assigned.
- proton [periplasm] + Hesperetin 3,7-Diglucuronide [periplasm] → proton [cytosol] + Hesperetin 3,7-Diglucuronide [cytosol]. Glucuronate transport in via proton symport Hesperetin 3 7-Diglucuronide, periplasmatic, no gene assigned.
- Hesperetin 3-O-Glucuronide 7-Sulfate [extracellular space] ⇌ Hesperetin 3-O-Glucuronide 7-Sulfate [periplasm]. Hesperetin 3-O-Glucuronide 7-Sulfate diffusion extracellular to periplasm, no gene assigned.
- proton [periplasm] + Hesperetin 3-O-Glucuronide 7-Sulfate [periplasm] → proton [cytosol] + Hesperetin 3-O-Glucuronide 7-Sulfate [cytosol]. Glucuronate transport in via proton symport Hesperetin 3-O-Glucuronide 7-Sulfate, periplasmatic, no gene assigned.
- Hesperetin 3-O-Glucuronide (Aglycone Of Hesperidin) [extracellular space] ⇌ Hesperetin 3-O-Glucuronide (Aglycone Of Hesperidin) [periplasm]. Hesperetin 3-O-Glucuronide (Aglycone Of Hesperidin) diffusion extracellular to periplasm, no gene assigned.
- proton [periplasm] + Hesperetin 3-O-Glucuronide (Aglycone Of Hesperidin) [periplasm] → proton [cytosol] + Hesperetin 3-O-Glucuronide (Aglycone Of Hesperidin) [cytosol]. Glucuronate transport in via proton symport Hesperetin 3-O-Glucuronide (Aglycone Of Hesperidin), periplasmatic, no gene assigned.
- Hesperetin 3-O-Glucuronide (Aglycone Of Hesperidin) [cytosol] → Hesperetin 3-O-Glucuronide (Aglycone Of Hesperidin) [periplasm]. beta-glucuronidase reaction product export Hesperetin 3-O-Glucuronide (Aglycone Of Hesperidin), periplasmatic, no gene assigned.
- Hesperetin 3-O-Sulfate [cytosol] → Hesperetin 3-O-Sulfate [periplasm]. beta-glucuronidase reaction product export Hesperetin 3-O-Sulfate, periplasmatic, no gene assigned.
- Hesperetin 3-O-Sulfate [extracellular space] ⇌ Hesperetin 3-O-Sulfate [periplasm]. Hesperetin 3-O-Sulfate diffusion extracellular to periplasm, no gene assigned.
- Hesperetin 7-O-Glucuronide 3-Sulfate [extracellular space] ⇌ Hesperetin 7-O-Glucuronide 3-Sulfate [periplasm]. Hesperetin 7-O-Glucuronide 3-Sulfate diffusion extracellular to periplasm, no gene assigned.
- proton [periplasm] + Hesperetin 7-O-Glucuronide 3-Sulfate [periplasm] → proton [cytosol] + Hesperetin 7-O-Glucuronide 3-Sulfate [cytosol]. Glucuronate transport in via proton symport Hesperetin 7-O-Glucuronide 3-Sulfate, periplasmatic, no gene assigned.
- Hesperetin 7-O-Glucuronide (Aglycone Of Hesperidin) [extracellular space] ⇌ Hesperetin 7-O-Glucuronide (Aglycone Of Hesperidin) [periplasm]. Hesperetin 7-O-Glucuronide (Aglycone Of Hesperidin) diffusion extracellular to periplasm, no gene assigned.
- proton [periplasm] + Hesperetin 7-O-Glucuronide (Aglycone Of Hesperidin) [periplasm] → proton [cytosol] + Hesperetin 7-O-Glucuronide (Aglycone Of Hesperidin) [cytosol]. Glucuronate transport in via proton symport Hesperetin 7-O-Glucuronide (Aglycone Of Hesperidin), periplasmatic, no gene assigned.
- Hesperetin 7-O-Glucuronide (Aglycone Of Hesperidin) [cytosol] → Hesperetin 7-O-Glucuronide (Aglycone Of Hesperidin) [periplasm]. beta-glucuronidase reaction product export Hesperetin 7-O-Glucuronide (Aglycone Of Hesperidin), periplasmatic, no gene assigned.
- Hesperetin 7-O-Sulfate [cytosol] → Hesperetin 7-O-Sulfate [periplasm]. beta-glucuronidase reaction product export Hesperetin 7-O-Sulfate, periplasmatic, no gene assigned.
- Hesperetin 7-O-Sulfate [extracellular space] ⇌ Hesperetin 7-O-Sulfate [periplasm]. Hesperetin 7-O-Sulfate diffusion extracellular to periplasm, no gene assigned.
- Hesperetin [cytosol] → Hesperetin [periplasm]. beta-glucuronidase reaction product export Hesperetin, periplasmatic, no gene assigned.
- Hesperetin [extracellular space] ⇌ Hesperetin [periplasm]. Hesperetin diffusion extracellular to periplasm, no gene assigned.
- Hypoxanthine [extracellular space] ⇌ Hypoxanthine [periplasm]. Hypoxanthine diffusion extracellular to periplasm, no gene assigned.
- Hypoxanthine [periplasm] → Hypoxanthine [cytosol]. Hypoxanthine transport irreversible, periplasmatic, no gene assigned.
- proton [extracellular space] ⇌ proton [periplasm]. proton diffusion extracellular to periplasm, no gene assigned.
- ibuprofen acyl glucuronide [extracellular space] ⇌ ibuprofen acyl glucuronide [periplasm]. ibuprofen acyl glucuronide diffusion extracellular to periplasm, no gene assigned.
- proton [periplasm] + ibuprofen acyl glucuronide [periplasm] → proton [cytosol] + ibuprofen acyl glucuronide [cytosol]. Glucuronate transport in via proton symport ibuprofen acyl glucuronide, periplasmatic, no gene assigned.
- ibuprofen-S [cytosol] → ibuprofen-S [periplasm]. beta-glucuronidase reaction product export ibuprofen-S, periplasmatic, no gene assigned.
- ibuprofen-S [extracellular space] ⇌ ibuprofen-S [periplasm]. ibuprofen-S diffusion extracellular to periplasm, no gene assigned.
- L-Idonate [extracellular space] ⇌ L-Idonate [periplasm]. L-Idonate diffusion extracellular to periplasm, no gene assigned.
- proton [periplasm] + L-Idonate [periplasm] ⇌ proton [cytosol] + L-Idonate [cytosol]. L-idonate transport via proton symport, reversible, periplasmatic (EC 3.6.3), no gene assigned.
- L-isoleucine [extracellular space] ⇌ L-isoleucine [periplasm]. L-isoleucine diffusion extracellular to periplasm, no gene assigned.
- ATP [cytosol] + Water [cytosol] + L-isoleucine [periplasm] → ADP [cytosol] + proton [cytosol] + L-isoleucine [cytosol] + hydrogenphosphate [cytosol]. L-isoleucine transport via ABC system, periplasmatic, no gene assigned.
- proton [periplasm] + L-isoleucine [periplasm] ⇌ proton [cytosol] + L-isoleucine [cytosol]. L-isoleucine reversible transport via proton symport, periplasmatic, no gene assigned.
- Indomethacin Glucuronide [extracellular space] ⇌ Indomethacin Glucuronide [periplasm]. Indomethacin Glucuronide diffusion extracellular to periplasm, no gene assigned.
- proton [periplasm] + Indomethacin Glucuronide [periplasm] → proton [cytosol] + Indomethacin Glucuronide [cytosol]. Glucuronate transport in via proton symport Indomethacin Glucuronide, periplasmatic, no gene assigned.
- Indomethacin [cytosol] → Indomethacin [periplasm]. beta-glucuronidase reaction product export Indomethacin, periplasmatic, no gene assigned.
- Indomethacin [extracellular space] ⇌ Indomethacin [periplasm]. Indomethacin diffusion extracellular to periplasm, no gene assigned.
- indole-3-acetate [extracellular space] ⇌ indole-3-acetate [periplasm]. indole-3-acetate diffusion extracellular to periplasm, no gene assigned.
- proton [periplasm] + indole-3-acetate [periplasm] ⇌ proton [cytosol] + indole-3-acetate [cytosol]. Indole-3-acetate transport in via proton symport reversible, periplasmatic, no gene assigned.
- Indole [extracellular space] ⇌ Indole [periplasm]. Indole diffusion extracellular to periplasm, no gene assigned.
- proton [periplasm] + Indole [periplasm] ⇌ proton [cytosol] + Indole [cytosol]. Indole transport via proton symport, reversible, periplasmatic, no gene assigned.
- Inosine [extracellular space] ⇌ Inosine [periplasm]. Inosine diffusion extracellular to periplasm, no gene assigned.
- proton [periplasm] + Inosine [periplasm] ⇌ proton [cytosol] + Inosine [cytosol]. Inosine Transport in via Proton Symport, Reversible, periplasmatic, no gene assigned.
- Indanyl Glucuronide M1 [extracellular space] ⇌ Indanyl Glucuronide M1 [periplasm]. Indanyl Glucuronide M1 diffusion extracellular to periplasm, no gene assigned.
- proton [periplasm] + Indanyl Glucuronide M1 [periplasm] → proton [cytosol] + Indanyl Glucuronide M1 [cytosol]. Glucuronate transport in via proton symport Indanyl Glucuronide M1, periplasmatic, no gene assigned.
- Indinavir [cytosol] → Indinavir [periplasm]. beta-glucuronidase reaction product export Indinavir, periplasmatic, no gene assigned.
- Indinavir [extracellular space] ⇌ Indinavir [periplasm]. Indinavir diffusion extracellular to periplasm, no gene assigned.
- Isethionic acid [extracellular space] ⇌ Isethionic acid [periplasm]. Isethionic acid diffusion extracellular to periplasm, no gene assigned.
- ATP [cytosol] + Water [cytosol] + Isethionic acid [periplasm] → ADP [cytosol] + proton [cytosol] + Isethionic acid [cytosol] + hydrogenphosphate [cytosol]. isethionate transport via ABC system, periplasmatic, no gene assigned.
- Isoniazid [extracellular space] ⇌ Isoniazid [periplasm]. Isoniazid diffusion extracellular to periplasm, no gene assigned.
- Isoniazid [periplasm] ⇌ Isoniazid [cytosol]. Isoniazid permease, periplasmatic, no gene assigned.
- Isosorbide 5-Mononitrate 2-Beta-D-Glucuronide [extracellular space] ⇌ Isosorbide 5-Mononitrate 2-Beta-D-Glucuronide [periplasm]. Isosorbide 5-Mononitrate 2-Beta-D-Glucuronide diffusion extracellular to periplasm, no gene assigned.
- proton [periplasm] + Isosorbide 5-Mononitrate 2-Beta-D-Glucuronide [periplasm] → proton [cytosol] + Isosorbide 5-Mononitrate 2-Beta-D-Glucuronide [cytosol]. Glucuronate transport in via proton symport Isosorbide 5-Mononitrate 2-Beta-D-Glucuronide, periplasmatic, no gene assigned.
- Isosorbide 5-Mononitrate [cytosol] → Isosorbide 5-Mononitrate [periplasm]. beta-glucuronidase reaction product export Isosorbide 5-Mononitrate, periplasmatic, no gene assigned.
- Isosorbide 5-Mononitrate [extracellular space] ⇌ Isosorbide 5-Mononitrate [periplasm]. Isosorbide 5-Mononitrate  diffusion extracellular to periplasm, no gene assigned.
- Ketoprofen Glucuronide [extracellular space] ⇌ Ketoprofen Glucuronide [periplasm]. Ketoprofen Glucuronide diffusion extracellular to periplasm, no gene assigned.
- proton [periplasm] + Ketoprofen Glucuronide [periplasm] → proton [cytosol] + Ketoprofen Glucuronide [cytosol]. Glucuronate transport in via proton symport Ketoprofen Glucuronide, periplasmatic, no gene assigned.
- Ketoprofen (2-(3-Benzoylphenyl)Propionic Acid) [cytosol] → Ketoprofen (2-(3-Benzoylphenyl)Propionic Acid) [periplasm]. beta-glucuronidase reaction product export Ketoprofen (2-(3-Benzoylphenyl)Propionic Acid), periplasmatic, no gene assigned.
- Ketoprofen (2-(3-Benzoylphenyl)Propionic Acid) [extracellular space] ⇌ Ketoprofen (2-(3-Benzoylphenyl)Propionic Acid) [periplasm]. Ketoprofen (2-(3-Benzoylphenyl)Propionic Acid) diffusion extracellular to periplasm, no gene assigned.
- potassium [extracellular space] ⇌ potassium [periplasm]. potassium diffusion extracellular to periplasm, no gene assigned.
- potassium [periplasm] ⇌ potassium [cytosol]. potassium transport via uniport reversible (facilitated diffusion), periplasmatic, no gene assigned.
- proton [periplasm] + potassium [cytosol] → proton [cytosol] + potassium [periplasm]. potassium proton antiporter irreversible, periplasmatic, no gene assigned.
- Lactulose [extracellular space] ⇌ Lactulose [periplasm]. Lactulose diffusion extracellular to periplasm, no gene assigned.
- proton [periplasm] + Lactulose [periplasm] ⇌ proton [cytosol] + Lactulose [cytosol]. Lactulose transport via proton symport, periplasmatic, no gene assigned.
- D-lactate [extracellular space] ⇌ D-lactate [periplasm]. D-lactate diffusion extracellular to periplasm, no gene assigned.
- proton [periplasm] + D-lactate [periplasm] ⇌ proton [cytosol] + D-lactate [cytosol]. D-Lactate Transport via Proton Symport, periplasmatic, no gene assigned.
- L-lactate [extracellular space] ⇌ L-lactate [periplasm]. L-lactate diffusion extracellular to periplasm, no gene assigned.
- proton [periplasm] + L-lactate [periplasm] ⇌ proton [cytosol] + L-lactate [cytosol]. L-Lactate Reversible Transport via Proton Symport, periplasmatic, no gene assigned.
- Lactose [extracellular space] ⇌ Lactose [periplasm]. Lactose diffusion extracellular to periplasm, no gene assigned.
- ATP [cytosol] + Water [cytosol] + Lactose [periplasm] → ADP [cytosol] + proton [cytosol] + Lactose [cytosol] + hydrogenphosphate [cytosol]. lactose transport via ABC system (import), periplasmatic, no gene assigned.
- proton [periplasm] + Lactose [periplasm] ⇌ proton [cytosol] + Lactose [cytosol]. Lactose transport via proton symport, periplasmatic, no gene assigned.
- L-cysteate(1-) [extracellular space] ⇌ L-cysteate(1-) [periplasm]. L-cysteate(1-) diffusion extracellular to periplasm, no gene assigned.
- L-cysteate(1-) [periplasm] + ATP [cytosol] + Water [cytosol] → L-cysteate(1-) [cytosol] + ADP [cytosol] + proton [cytosol] + hydrogenphosphate [cytosol]. L-cysteate transport via ABC system, periplasmatic, no gene assigned.
- L-leucine [extracellular space] ⇌ L-leucine [periplasm]. L-leucine diffusion extracellular to periplasm, no gene assigned.
- ATP [cytosol] + Water [cytosol] + L-leucine [periplasm] → ADP [cytosol] + proton [cytosol] + L-leucine [cytosol] + hydrogenphosphate [cytosol]. L-leucine transport via ABC system, periplasmatic, no gene assigned.
- proton [periplasm] + L-leucine [periplasm] ⇌ proton [cytosol] + L-leucine [cytosol]. L-leucine reversible transport via proton symport, periplasmatic, no gene assigned.
- Losartan-E3174/ losartan-M6 [cytosol] → Losartan-E3174/ losartan-M6 [periplasm]. beta-glucuronidase reaction product export Losartan-E3174/ losartan-M6, periplasmatic, no gene assigned.
- Losartan-E3174/ losartan-M6 [extracellular space] ⇌ Losartan-E3174/ losartan-M6 [periplasm]. Losartan-E3174/ losartan-M6 diffusion extracellular to periplasm, no gene assigned.
- Losartan-N1-glucuronide [extracellular space] ⇌ Losartan-N1-glucuronide [periplasm]. Losartan-N1-glucuronide diffusion extracellular to periplasm, no gene assigned.
- proton [periplasm] + Losartan-N1-glucuronide [periplasm] → proton [cytosol] + Losartan-N1-glucuronide [cytosol]. Glucuronate transport in via proton symport Losartan-N1-glucuronide, periplasmatic, no gene assigned.
- Losartan-M4 (glucuronide derivative) [extracellular space] ⇌ Losartan-M4 (glucuronide derivative) [periplasm]. Losartan-M4 (glucuronide derivative) diffusion extracellular to periplasm, no gene assigned.
- proton [periplasm] + Losartan-M4 (glucuronide derivative) [periplasm] → proton [cytosol] + Losartan-M4 (glucuronide derivative) [cytosol]. Glucuronate transport in via proton symport Losartan-M4 (glucuronide derivative), periplasmatic, no gene assigned.
- Losartan-N2-glucuronide / Losartan-M7 [extracellular space] ⇌ Losartan-N2-glucuronide / Losartan-M7 [periplasm]. Losartan-N2-glucuronide / Losartan-M7 diffusion extracellular to periplasm, no gene assigned.
- proton [periplasm] + Losartan-N2-glucuronide / Losartan-M7 [periplasm] → proton [cytosol] + Losartan-N2-glucuronide / Losartan-M7 [cytosol]. Glucuronate transport in via proton symport Losartan-N2-glucuronide / Losartan-M7, periplasmatic, no gene assigned.
- Losartan [cytosol] → Losartan [periplasm]. beta-glucuronidase reaction product export Losartan, periplasmatic, no gene assigned.
- Losartan [extracellular space] ⇌ Losartan [periplasm]. Losartan diffusion extracellular to periplasm, no gene assigned.
- Glycodeoxycholic Acid [extracellular space] ⇌ Glycodeoxycholic Acid [periplasm]. Glycodeoxycholic Acid diffusion extracellular to periplasm, no gene assigned.
- Maltohexaose [extracellular space] ⇌ Maltohexaose [periplasm]. Maltohexaose diffusion extracellular to periplasm, no gene assigned.
- ATP [cytosol] + Water [cytosol] + Maltohexaose [periplasm] → ADP [cytosol] + proton [cytosol] + Maltohexaose [cytosol] + hydrogenphosphate [cytosol]. maltohexaose transport via ABC system, periplasmatic, no gene assigned.
- maltotriose [extracellular space] ⇌ maltotriose [periplasm]. maltotriose diffusion extracellular to periplasm, no gene assigned.
- ATP [cytosol] + Water [cytosol] + maltotriose [periplasm] → ADP [cytosol] + proton [cytosol] + maltotriose [cytosol] + hydrogenphosphate [cytosol]. Maltotriose transport via ABC system, periplasmatic (EC 3.6.3), no gene assigned.
- Maltose [extracellular space] ⇌ Maltose [periplasm]. Maltose diffusion extracellular to periplasm, no gene assigned.
- ATP [cytosol] + Water [cytosol] + Maltose [periplasm] → ADP [cytosol] + proton [cytosol] + Maltose [cytosol] + hydrogenphosphate [cytosol]. maltose transport via ABC system, periplasmatic (EC 3.6.3.19), no gene assigned.
- Maltose [periplasm] + Phosphoenolpyruvate [cytosol] → Maltose 6-phosphate [cytosol] + Pyruvate [cytosol]. maltose transport via PEP:Pyr PTS, periplasmatic, no gene assigned.
- L-malate [extracellular space] ⇌ L-malate [periplasm]. (S)-malate(2-) diffusion extracellular to periplasm, no gene assigned.
- 2 proton [periplasm] + L-malate [periplasm] → 2 proton [cytosol] + L-malate [cytosol]. Malate transport via proton symport (2 H), periplasmatic, no gene assigned.
- proton [periplasm] + L-malate [periplasm] ⇌ proton [cytosol] + L-malate [cytosol]. L-malate reversible transport via proton symport, periplasmatic, no gene assigned.
- D-Mannose 6-phosphate [extracellular space] ⇌ D-Mannose 6-phosphate [periplasm]. D-Mannose 6-phosphate diffusion extracellular to periplasm, no gene assigned.
- D-Mannose 6-phosphate [periplasm] + 2 hydrogenphosphate [cytosol] → D-Mannose 6-phosphate [cytosol] + 2 hydrogenphosphate [periplasm]. Mannose-6-phosphate transport via phosphate antiport, periplasmatic, no gene assigned.
- mannotriose (beta-1,4) [extracellular space] ⇌ mannotriose (beta-1,4) [periplasm]. mannotriose (beta-1,4) diffusion extracellular to periplasm, no gene assigned.
- ATP [cytosol] + Water [cytosol] + mannotriose (beta-1,4) [periplasm] → ADP [cytosol] + proton [cytosol] + mannotriose (beta-1,4) [cytosol] + hydrogenphosphate [cytosol]. mannotriose transport via ABC transporter, periplasmatic, no gene assigned.
- D-Mannose [extracellular space] ⇌ D-Mannose [periplasm]. D-Mannose diffusion extracellular to periplasm, no gene assigned.
- ATP [cytosol] + Water [cytosol] + D-Mannose [periplasm] → ADP [cytosol] + proton [cytosol] + D-Mannose [cytosol] + hydrogenphosphate [cytosol]. mannose transport via ABC transporter, periplasmatic, no gene assigned.
- D-Mannose [periplasm] + Phosphoenolpyruvate [cytosol] → D-Mannose 6-phosphate [cytosol] + Pyruvate [cytosol]. D-mannose transport via PEP:Pyr PTS, periplasmatic, no gene assigned.
- Midazolam-Glucuronide [extracellular space] ⇌ Midazolam-Glucuronide [periplasm]. Midazolam-Glucuronide diffusion extracellular to periplasm, no gene assigned.
- proton [periplasm] + Midazolam-Glucuronide [periplasm] → proton [cytosol] + Midazolam-Glucuronide [cytosol]. Glucuronate transport in via proton symport Midazolam-glucuronide, periplasmatic, no gene assigned.
- Midazolam Glucuronide [extracellular space] ⇌ Midazolam Glucuronide [periplasm]. Midazolam Glucuronide diffusion extracellular to periplasm, no gene assigned.
- proton [periplasm] + Midazolam Glucuronide [periplasm] → proton [cytosol] + Midazolam Glucuronide [cytosol]. Glucuronate transport in via proton symport Midazolam Glucuronide, periplasmatic, no gene assigned.
- Midazolam [cytosol] → Midazolam [periplasm]. beta-glucuronidase reaction product export Midazolam, periplasmatic, no gene assigned.
- Midazolam [extracellular space] ⇌ Midazolam [periplasm]. Midazolam diffusion extracellular to periplasm, no gene assigned.
- methanol [extracellular space] ⇌ methanol [periplasm]. methanol diffusion extracellular to periplasm, no gene assigned.
- methanol [periplasm] ⇌ methanol [cytosol]. Methanol Diffusion, periplasmatic, no gene assigned.
- L-methionyl-L-alanine [extracellular space] ⇌ L-methionyl-L-alanine [periplasm]. L-methionyl-L-alanine diffusion extracellular to periplasm, no gene assigned.
- ATP [cytosol] + Water [cytosol] + L-methionyl-L-alanine [periplasm] → ADP [cytosol] + proton [cytosol] + L-methionyl-L-alanine [cytosol] + hydrogenphosphate [cytosol]. L-methionyl-L-alanine transport via ABC system, periplasmatic, no gene assigned.
- L-methionine-R-sulfoxide [extracellular space] ⇌ L-methionine-R-sulfoxide [periplasm]. L-methionine-R-sulfoxide diffusion extracellular to periplasm, no gene assigned.
- ATP [cytosol] + Water [cytosol] + L-methionine-R-sulfoxide [periplasm] → ADP [cytosol] + proton [cytosol] + L-methionine-R-sulfoxide [cytosol] + hydrogenphosphate [cytosol]. L-methionine R-oxide transport via ABC system, periplasmatic, no gene assigned.
- L-Methionine Sulfoxide [extracellular space] ⇌ L-Methionine Sulfoxide [periplasm]. L-Methionine Sulfoxide diffusion extracellular to periplasm, no gene assigned.
- ATP [cytosol] + Water [cytosol] + L-Methionine Sulfoxide [periplasm] → ADP [cytosol] + proton [cytosol] + L-Methionine Sulfoxide [cytosol] + hydrogenphosphate [cytosol]. L-methionine S-oxide transport via ABC system, periplasmatic, no gene assigned.
- D-Methionine [extracellular space] ⇌ D-Methionine [periplasm]. D-Methionine diffusion extracellular to periplasm, no gene assigned.
- ATP [cytosol] + Water [cytosol] + D-Methionine [periplasm] → ADP [cytosol] + proton [cytosol] + D-Methionine [cytosol] + hydrogenphosphate [cytosol]. D-methionine transport via ABC system, periplasmatic, no gene assigned.
- L-methionine [extracellular space] ⇌ L-methionine [periplasm]. L-methionine diffusion extracellular to periplasm, no gene assigned.
- ATP [cytosol] + Water [cytosol] + L-methionine [periplasm] → ADP [cytosol] + proton [cytosol] + L-methionine [cytosol] + hydrogenphosphate [cytosol]. L-methionine transport via ABC system, periplasmatic, no gene assigned.
- magnesium [extracellular space] ⇌ magnesium [periplasm]. magnesium diffusion extracellular to periplasm, no gene assigned.
- ATP [cytosol] + Water [cytosol] + magnesium [periplasm] → ADP [cytosol] + proton [cytosol] + magnesium [cytosol] + hydrogenphosphate [cytosol]. magnesium transport via ABC system, periplasmatic, no gene assigned.
- magnesium [cytosol] ⇌ magnesium [periplasm]. magnesium transport in/out via permease (no H+), periplasmatic, no gene assigned.
- Misonidazole Glucuronide [extracellular space] ⇌ Misonidazole Glucuronide [periplasm]. Misonidazole Glucuronide diffusion extracellular to periplasm, no gene assigned.
- proton [periplasm] + Misonidazole Glucuronide [periplasm] → proton [cytosol] + Misonidazole Glucuronide [cytosol]. Glucuronate transport in via proton symport Misonidazole Glucuronide, periplasmatic, no gene assigned.
- Misonidazole [cytosol] → Misonidazole [periplasm]. beta-glucuronidase reaction product export Misonidazole, periplasmatic, no gene assigned.
- Misonidazole [extracellular space] ⇌ Misonidazole [periplasm]. Misonidazole diffusion extracellular to periplasm, no gene assigned.
- Menaquinone 8 [cytosol] ⇌ Menaquinone 8 [periplasm]. Menaquinone Secretion/ Uptake (Menaquinone 8), periplasmatic, no gene assigned.
- Menaquinone 8 [extracellular space] ⇌ Menaquinone 8 [periplasm]. Menaquinone 8 diffusion extracellular to periplasm, no gene assigned.
- Mn2+ [extracellular space] ⇌ Mn2+ [periplasm]. Mn2+ diffusion extracellular to periplasm, no gene assigned.
- ATP [cytosol] + Water [cytosol] + Mn2+ [periplasm] → ADP [cytosol] + proton [cytosol] + Mn2+ [cytosol] + hydrogenphosphate [cytosol]. manganese transport via ABC system, periplasmatic, no gene assigned.
- proton [periplasm] + Mn2+ [periplasm] → proton [cytosol] + Mn2+ [cytosol]. manganese transport in via proton symport, periplasmatic, no gene assigned.
- D-Mannitol [extracellular space] ⇌ D-Mannitol [periplasm]. D-Mannitol diffusion extracellular to periplasm, no gene assigned.
- D-Mannitol [periplasm] + Phosphoenolpyruvate [cytosol] → D-Mannitol 1-phosphate [cytosol] + Pyruvate [cytosol]. mannitol transport via PEP:Pyr PTS, periplasmatic, no gene assigned.
- 3-(n-Morpholino)Propanesulfonic Acid [extracellular space] ⇌ 3-(n-Morpholino)Propanesulfonic Acid [periplasm]. 3-(n-Morpholino)Propanesulfonic Acid diffusion extracellular to periplasm, no gene assigned.
- ATP [cytosol] + Water [cytosol] + 3-(n-Morpholino)Propanesulfonic Acid [periplasm] → ADP [cytosol] + proton [cytosol] + 3-(n-Morpholino)Propanesulfonic Acid [cytosol] + hydrogenphosphate [cytosol]. MOPS transport via ABC system, periplasmatic, no gene assigned.
- Menaquinone 7 [cytosol] → Menaquinone 7 [periplasm]. Menaquinone 7 secretion, periplasmatic, no gene assigned.